One subsystem of AalgeraePRA339 (maureencarey/paradigm), a genome-scale metabolic model of an organism or community that the file does not name: 3 reactions and 2 genes.
The model file names no subsystems; reactions are grouped by the subsystem or pathway that their identifiers have in BiGG, VMH, KEGG or MetaCyc, so a group may be only a fragment of its pathway.

- Dolichyl phosphate D mannose → Dolichol phosphate C15H27O4P + H+ + Mannan in the cytoplasm. Dolichyl phosphate mannose  protein mannosyltransferase  endoplasmic reticular, encoded by (H312_02386-t26_1-p1 and H312_02386-t26_1-p1) or H312_02386-t26_1-p1.
- GDP-D-mannose [cytoplasm] + alpha D mannosyl 2 beta D mannosyl diacetylchitobiosyldiphosphodolichol [golgi apparatus] → GDP [cytoplasm] + H+ [cytoplasm] + alpha D mannosyl 3 beta D mannosyl diacetylchitodiphosphodolichol [golgi apparatus]. Glycolipid 1 2 alpha D mannosyltransferase  Golgi apparatus (EC 2.4.1.131), encoded by H312_02868-t26_1-p1.
- GDP-D-mannose [cytoplasm] + alpha D mannosyl 3 beta D mannosyl diacetylchitodiphosphodolichol [golgi apparatus] → GDP [cytoplasm] + H+ [cytoplasm] + alpha D Mannosyl 4 beta D mannosyl diacetylchitobiosyldiphosphodolichol [golgi apparatus]. Glycolipid 1 2 alpha D mannosyltransferase  Golgi apparatus (EC 2.4.1.131), encoded by H312_02868-t26_1-p1.

Genes: H312_02868-t26_1-p1, H312_02386-t26_1-p1

Subsystem: Glycoprotein Metabolism